Biosynthesis of secondary metabolites - Arcobacter acticola (part 1 of 2)
KEGG pathway paco01110
Organism: Arcobacter acticola (Prokaryotes > Bacteria > Campylobacterota > Arcobacter)
Genes are placed on KEGG's reference pathway by orthology. The organism may not use every step.
Class: Pathway map

## Valine/isoleucine biosynthesis, pyruvate => valine / 2-oxobutanoate => isoleucine (module M00019, complete in this genome)
1) Pyruvate <=> (S)-2-Acetolactate. (S)-2-Acetolactate + CO2 <=> 2 Pyruvate (R00226, EC 2.2.1.6). Catalysed by acetolactate synthase I/II/III large subunit: ilvI (AACT_1580), als (AACT_2953); acetolactate synthase I/III small subunit: ilvH (AACT_1579).
2) (S)-2-Acetolactate <=> 3-Hydroxy-3-methyl-2-oxobutanoic acid (R05071, EC 1.1.1.86). Catalysed by ketol-acid reductoisomerase: ilvC (AACT_0415).
3) 3-Hydroxy-3-methyl-2-oxobutanoic acid <=> (R)-2,3-Dihydroxy-3-methylbutanoate. (R)-2,3-Dihydroxy-3-methylbutanoate + NADP+ <=> 3-Hydroxy-3-methyl-2-oxobutanoic acid + NADPH + H+ (R04440, EC 1.1.1.86). Catalysed by ketol-acid reductoisomerase: ilvC.
  Alternative to steps 2-3: (S)-2-Acetolactate => (R)-2,3-Dihydroxy-3-methylbutanoate. (R)-2,3-Dihydroxy-3-methylbutanoate + NADP+ <=> (S)-2-Acetolactate + NADPH + H+ (R04439, EC 1.1.1.86). Catalysed by ketol-acid reductoisomerase: ilvC.
4) (R)-2,3-Dihydroxy-3-methylbutanoate <=> 3-Methyl-2-oxobutanoic acid. (R)-2,3-Dihydroxy-3-methylbutanoate <=> 3-Methyl-2-oxobutanoic acid + H2O (R04441, EC 4.2.1.9). Catalysed by dihydroxy-acid dehydratase: ilvD (AACT_2780).
5) 3-Methyl-2-oxobutanoic acid <=> L-Valine. L-Valine + 2-Oxoglutarate <=> 3-Methyl-2-oxobutanoic acid + L-Glutamate (R01214, EC 2.6.1.42). Catalysed by branched-chain amino acid aminotransferase: ilvE (AACT_0186).
6) New starting compound: 2-Oxobutanoate <=> (S)-2-Aceto-2-hydroxybutanoate. Pyruvate + 2-Oxobutanoate <=> (S)-2-Aceto-2-hydroxybutanoate + CO2 (R08648, EC 2.2.1.6). Catalysed by acetolactate synthase I/II/III large subunit: ilvI, als; acetolactate synthase I/III small subunit: ilvH.
7) (S)-2-Aceto-2-hydroxybutanoate <=> (R)-3-Hydroxy-3-methyl-2-oxopentanoate (R05069, EC 1.1.1.86). Catalysed by ketol-acid reductoisomerase: ilvC.
8) (R)-3-Hydroxy-3-methyl-2-oxopentanoate <=> (R)-2,3-Dihydroxy-3-methylpentanoate. (R)-2,3-Dihydroxy-3-methylpentanoate + NADP+ <=> (R)-3-Hydroxy-3-methyl-2-oxopentanoate + NADPH + H+ (R05068, EC 1.1.1.86). Catalysed by ketol-acid reductoisomerase: ilvC.
9) (R)-2,3-Dihydroxy-3-methylpentanoate <=> (S)-3-Methyl-2-oxopentanoic acid. (R)-2,3-Dihydroxy-3-methylpentanoate <=> (S)-3-Methyl-2-oxopentanoic acid + H2O (R05070, EC 4.2.1.9). Catalysed by dihydroxy-acid dehydratase: ilvD.
10) (S)-3-Methyl-2-oxopentanoic acid <=> L-Isoleucine. L-Isoleucine + 2-Oxoglutarate <=> (S)-3-Methyl-2-oxopentanoic acid + L-Glutamate (R02199, EC 2.6.1.42). Catalysed by branched-chain amino acid aminotransferase: ilvE.

## Histidine biosynthesis, PRPP => histidine (module M00026, complete in this genome)
1) 5-Phospho-alpha-D-ribose 1-diphosphate <=> 1-(5-Phospho-D-ribosyl)-ATP. 1-(5-Phospho-D-ribosyl)-ATP + Diphosphate <=> ATP + 5-Phospho-alpha-D-ribose 1-diphosphate (R01071, EC 2.4.2.17). Catalysed by ATP phosphoribosyltransferase: hisG(S) (AACT_0517).
2) 1-(5-Phospho-D-ribosyl)-ATP <=> Phosphoribosyl-AMP. 1-(5-Phospho-D-ribosyl)-ATP + H2O <=> Phosphoribosyl-AMP + Diphosphate (R04035, EC 3.6.1.31). Catalysed by phosphoribosyl-AMP cyclohydrolase / phosphoribosyl-ATP pyrophosphohydrolase: hisIE (AACT_0183).
3) Phosphoribosyl-AMP <=> 5-(5-Phospho-D-ribosylaminoformimino)-1-(5-phosphoribosyl)-imidazole-4-carboxamide. Phosphoribosyl-AMP + H2O <=> 5-(5-Phospho-D-ribosylaminoformimino)-1-(5-phosphoribosyl)-imidazole-4-carboxamide (R04037, EC 3.5.4.19). Catalysed by phosphoribosyl-AMP cyclohydrolase / phosphoribosyl-ATP pyrophosphohydrolase: hisIE.
4) 5-(5-Phospho-D-ribosylaminoformimino)-1-(5-phosphoribosyl)-imidazole-4-carboxamide <=> N-(5'-Phospho-D-1'-ribulosylformimino)-5-amino-1-(5''-phospho-D-ribosyl)-4-imidazolecarboxamide (R04640, EC 5.3.1.16). Catalysed by phosphoribosylformimino-5-aminoimidazole carboxamide ribotide isomerase: hisA (AACT_0728).
5) N-(5'-Phospho-D-1'-ribulosylformimino)-5-amino-1-(5''-phospho-D-ribosyl)-4-imidazolecarboxamide <=> D-erythro-1-(Imidazol-4-yl)glycerol 3-phosphate. N-(5'-Phospho-D-1'-ribulosylformimino)-5-amino-1-(5''-phospho-D-ribosyl)-4-imidazolecarboxamide + L-Glutamine <=> D-erythro-1-(Imidazol-4-yl)glycerol 3-phosphate + 1-(5'-Phosphoribosyl)-5-amino-4-imidazolecarboxamide + L-Glutamate (R04558, EC 4.3.2.10). Catalysed by imidazole glycerol-phosphate synthase subunit HisF: hisF (AACT_0134); imidazole glycerol-phosphate synthase subunit HisH: hisH (AACT_0730).
6) D-erythro-1-(Imidazol-4-yl)glycerol 3-phosphate <=> 3-(Imidazol-4-yl)-2-oxopropyl phosphate. D-erythro-1-(Imidazol-4-yl)glycerol 3-phosphate <=> 3-(Imidazol-4-yl)-2-oxopropyl phosphate + H2O (R03457, EC 4.2.1.19). Catalysed by imidazoleglycerol-phosphate dehydratase: hisB (AACT_1330).
7) 3-(Imidazol-4-yl)-2-oxopropyl phosphate <=> L-Histidinol phosphate. L-Histidinol phosphate + 2-Oxoglutarate <=> 3-(Imidazol-4-yl)-2-oxopropyl phosphate + L-Glutamate (R03243, EC 2.6.1.9). Catalysed by histidinol-phosphate aminotransferase: hisC (AACT_2723).
8) L-Histidinol phosphate <=> L-Histidinol. L-Histidinol phosphate + H2O <=> L-Histidinol + Orthophosphate (R03013, EC 3.1.3.15). Catalysed by histidinol-phosphatase (PHP family): hisJ (AACT_2550).
9) L-Histidinol <=> L-Histidinal. L-Histidinol + NAD+ <=> L-Histidinal + NADH + H+ (R03012, EC 1.1.1.23). Catalysed by histidinol dehydrogenase: hisD (AACT_0621).
10) L-Histidinal <=> L-Histidine. L-Histidinal + H2O + NAD+ <=> L-Histidine + NADH + H+ (R01163, EC 1.1.1.23). Catalysed by histidinol dehydrogenase: hisD.

## Heme biosynthesis, plants and bacteria, glutamate => heme (module M00121, complete in this genome)
1) L-Glutamate <=> L-Glutamyl-tRNA(Glu). tRNA(Glu) + L-Glutamate + ATP <=> L-Glutamyl-tRNA(Glu) + Diphosphate + AMP (R05578, EC 6.1.1.17). Catalysed by glutamyl-tRNA synthetase: gltX2 (AACT_0138), gltX1 (AACT_1536).
2) L-Glutamyl-tRNA(Glu) <=> (S)-4-Amino-5-oxopentanoate. L-Glutamyl-tRNA(Glu) + NADPH + H+ <=> (S)-4-Amino-5-oxopentanoate + tRNA(Glu) + NADP+ (R04109, EC 1.2.1.70). Catalysed by glutamyl-tRNA reductase: hemA (AACT_0624).
3) (S)-4-Amino-5-oxopentanoate <=> 5-Aminolevulinate. 5-Aminolevulinate <=> (S)-4-Amino-5-oxopentanoate (R02272, EC 5.4.3.8). Catalysed by glutamate-1-semialdehyde 2,1-aminomutase: hemL (AACT_1811).
4) 5-Aminolevulinate <=> Porphobilinogen. 2 5-Aminolevulinate <=> Porphobilinogen + 2 H2O (R00036, EC 4.2.1.24). Catalysed by porphobilinogen synthase: hemB (AACT_1505).
5) Porphobilinogen <=> Hydroxymethylbilane. 4 Porphobilinogen + H2O <=> Hydroxymethylbilane + 4 Ammonia (R00084, EC 2.5.1.61). Catalysed by hydroxymethylbilane synthase: hemC (AACT_0468).
6) Hydroxymethylbilane <=> Uroporphyrinogen III. Hydroxymethylbilane <=> Uroporphyrinogen III + H2O (R03165, EC 4.2.1.75). Catalysed by uroporphyrinogen-III synthase: hemD (AACT_1563).
7) Uroporphyrinogen III <=> Coproporphyrinogen III. Uroporphyrinogen III <=> Coproporphyrinogen III + 4 CO2 (R03197, EC 4.1.1.37). Catalysed by uroporphyrinogen decarboxylase: hemE (AACT_2352).
8) Coproporphyrinogen III <=> Protoporphyrinogen IX. Coproporphyrinogen III + Oxygen <=> Protoporphyrinogen IX + 2 CO2 + 2 H2O (R03220, EC 1.3.3.3). Catalysed by coproporphyrinogen III oxidase: hemF (AACT_1360). Alternatively: Coproporphyrinogen III + 2 S-Adenosyl-L-methionine <=> Protoporphyrinogen IX + 2 CO2 + 2 L-Methionine + 2 5'-Deoxyadenosine (R06895, EC 1.3.98.3). Catalysed by oxygen-independent coproporphyrinogen III oxidase: hemN2 (AACT_1498).
9) Protoporphyrinogen IX => Protoporphyrin. Protoporphyrinogen IX + 3 Acceptor <=> Protoporphyrin + 3 Reduced acceptor (R12605, EC 1.3.99.-). Catalysed by protoporphyrinogen IX oxidase: AACT_0128.
10) Protoporphyrin <=> Heme. Protoporphyrin + Fe2+ <=> Heme + 2 H+ (R00310, EC 4.98.1.1). Catalysed by protoporphyrin/coproporphyrin ferrochelatase: hemH1 (AACT_0789), hemH2 (AACT_1757).

## Shikimate pathway, phosphoenolpyruvate + erythrose-4P => chorismate (module M00022, complete in this genome)
1) Phosphoenolpyruvate + D-Erythrose 4-phosphate <=> 2-Dehydro-3-deoxy-D-arabino-heptonate 7-phosphate. Phosphoenolpyruvate + D-Erythrose 4-phosphate + H2O <=> 2-Dehydro-3-deoxy-D-arabino-heptonate 7-phosphate + Orthophosphate (R01826, EC 2.5.1.54). Catalysed by 3-deoxy-7-phosphoheptulonate synthase: aroG (AACT_0401).
2) 2-Dehydro-3-deoxy-D-arabino-heptonate 7-phosphate <=> 3-Dehydroquinate. 2-Dehydro-3-deoxy-D-arabino-heptonate 7-phosphate <=> 3-Dehydroquinate + Orthophosphate (R03083, EC 4.2.3.4). Catalysed by 3-dehydroquinate synthase: aroB (AACT_1755).
3) 3-Dehydroquinate <=> 3-Dehydroshikimate. 3-Dehydroquinate <=> 3-Dehydroshikimate + H2O (R03084, EC 4.2.1.10). Catalysed by 3-dehydroquinate dehydratase II: aroD (AACT_0741).
4) 3-Dehydroshikimate <=> Shikimate. Shikimate + NADP+ <=> 3-Dehydroshikimate + NADPH + H+ (R02413, EC 1.1.1.25). Catalysed by shikimate dehydrogenase: aroE (AACT_1683).
5) Shikimate <=> Shikimate 3-phosphate. ATP + Shikimate <=> ADP + Shikimate 3-phosphate (R02412, EC 2.7.1.71). Catalysed by shikimate kinase: aroK (AACT_0620).
6) Shikimate 3-phosphate <=> 5-O-(1-Carboxyvinyl)-3-phosphoshikimate. Phosphoenolpyruvate + Shikimate 3-phosphate <=> Orthophosphate + 5-O-(1-Carboxyvinyl)-3-phosphoshikimate (R03460, EC 2.5.1.19). Catalysed by 3-phosphoshikimate 1-carboxyvinyltransferase: aroA (AACT_2668).
7) 5-O-(1-Carboxyvinyl)-3-phosphoshikimate <=> Chorismate. 5-O-(1-Carboxyvinyl)-3-phosphoshikimate <=> Chorismate + Orthophosphate (R01714, EC 4.2.3.5). Catalysed by chorismate synthase: aroC (AACT_2136).

## Tryptophan biosynthesis, chorismate => tryptophan (module M00023, complete in this genome)
1) Chorismate <=> Anthranilate. Chorismate + Ammonia <=> Anthranilate + Pyruvate + H2O (R00985, EC 4.1.3.27). Catalysed by anthranilate synthase component I: trpE (AACT_0926); anthranilate synthase component II: trpG (AACT_2594). Alternatively: Chorismate + L-Glutamine <=> Anthranilate + Pyruvate + L-Glutamate (R00986, EC 4.1.3.27). Catalysed by anthranilate synthase component I: trpE; anthranilate synthase component II: trpG.
2) Anthranilate <=> N-(5-Phospho-D-ribosyl)anthranilate. N-(5-Phospho-D-ribosyl)anthranilate + Diphosphate <=> Anthranilate + 5-Phospho-alpha-D-ribose 1-diphosphate (R01073, EC 2.4.2.18). Catalysed by anthranilate phosphoribosyltransferase: AACT_0564, trpD (AACT_1465).
3) N-(5-Phospho-D-ribosyl)anthranilate <=> 1-(2-Carboxyphenylamino)-1-deoxy-D-ribulose 5-phosphate (R03509, EC 5.3.1.24). Catalysed by phosphoribosylanthranilate isomerase: trpF (AACT_1113).
4) 1-(2-Carboxyphenylamino)-1-deoxy-D-ribulose 5-phosphate <=> Indoleglycerol phosphate. 1-(2-Carboxyphenylamino)-1-deoxy-D-ribulose 5-phosphate <=> Indoleglycerol phosphate + CO2 + H2O (R03508, EC 4.1.1.48). Catalysed by indole-3-glycerol phosphate synthase: trpC (AACT_1123).
5) Indoleglycerol phosphate <=> L-Tryptophan. L-Serine + Indoleglycerol phosphate <=> L-Tryptophan + D-Glyceraldehyde 3-phosphate + H2O (R02722, EC 4.2.1.20). Catalysed by tryptophan synthase alpha chain: trpA (AACT_2321); tryptophan synthase beta chain: trpB1 (AACT_0971), trpB2 (AACT_1448).

## Threonine biosynthesis, aspartate => homoserine => threonine (module M00018, complete in this genome)
1) L-Aspartate <=> 4-Phospho-L-aspartate. ATP + L-Aspartate <=> ADP + 4-Phospho-L-aspartate (R00480, EC 2.7.2.4). Catalysed by aspartate kinase: lysC (AACT_1544).
2) 4-Phospho-L-aspartate <=> L-Aspartate 4-semialdehyde. L-Aspartate 4-semialdehyde + Orthophosphate + NADP+ <=> 4-Phospho-L-aspartate + NADPH + H+ (R02291, EC 1.2.1.11). Catalysed by aspartate-semialdehyde dehydrogenase: asd (AACT_2354).
3) L-Aspartate 4-semialdehyde <=> L-Homoserine. L-Homoserine + NAD+ <=> L-Aspartate 4-semialdehyde + NADH + H+ (R01773, EC 1.1.1.3). Catalysed by homoserine dehydrogenase: hom (AACT_0151). Alternatively: L-Homoserine + NADP+ <=> L-Aspartate 4-semialdehyde + NADPH + H+ (R01775, EC 1.1.1.3). Catalysed by homoserine dehydrogenase: hom.
4) L-Homoserine <=> O-Phospho-L-homoserine. ATP + L-Homoserine <=> ADP + O-Phospho-L-homoserine (R01771, EC 2.7.1.39). Catalysed by homoserine kinase: thrB (AACT_2678).
5) O-Phospho-L-homoserine <=> L-Threonine. O-Phospho-L-homoserine + H2O <=> L-Threonine + Orthophosphate (R01466, EC 4.2.3.1). Catalysed by threonine synthase: thrC (AACT_2651).

## Leucine biosynthesis, 2-oxoisovalerate => 2-oxoisocaproate (module M00432, complete in this genome)
1) 3-Methyl-2-oxobutanoic acid + Acetyl-CoA <=> alpha-Isopropylmalate. alpha-Isopropylmalate + CoA <=> Acetyl-CoA + 3-Methyl-2-oxobutanoic acid + H2O (R01213, EC 2.3.3.13). Catalysed by 2-isopropylmalate synthase: leuA (AACT_0721).
2) alpha-Isopropylmalate <=> (2R,3S)-3-Isopropylmalate. alpha-Isopropylmalate <=> 2-Isopropylmaleate + H2O (R03968, EC 4.2.1.33). Catalysed by 3-isopropylmalate/(R)-2-methylmalate dehydratase large subunit: leuC (AACT_0256); 3-isopropylmalate/(R)-2-methylmalate dehydratase small subunit: leuD (AACT_1805). Then: (2R,3S)-3-Isopropylmalate <=> 2-Isopropylmaleate + H2O (R04001, EC 4.2.1.33). Catalysed by 3-isopropylmalate/(R)-2-methylmalate dehydratase large subunit: leuC; 3-isopropylmalate/(R)-2-methylmalate dehydratase small subunit: leuD.
3) (2R,3S)-3-Isopropylmalate => 4-Methyl-2-oxopentanoate. (2R,3S)-3-Isopropylmalate + NAD+ <=> (2S)-2-Isopropyl-3-oxosuccinate + NADH + H+ (R04426, EC 1.1.1.85). Catalysed by 3-isopropylmalate dehydrogenase: leuB (AACT_1804). Then: 4-Methyl-2-oxopentanoate + CO2 <=> (2S)-2-Isopropyl-3-oxosuccinate (R01652). Non-enzymatic.

## Cysteine biosynthesis, serine => cysteine (module M00021, complete in this genome)
1) L-Serine <=> O-Acetyl-L-serine. L-Serine + Acetyl-CoA <=> O-Acetyl-L-serine + CoA (R00586, EC 2.3.1.30). Catalysed by serine O-acetyltransferase: cysE (AACT_1316).
2) O-Acetyl-L-serine + Hydrogen sulfide <=> L-Cysteine. O-Acetyl-L-serine + Hydrogen sulfide <=> L-Cysteine + Acetate (R00897, EC 2.5.1.47). Catalysed by cysteine synthase: cysK (AACT_2988).

## Riboflavin biosynthesis, plants and bacteria, GTP => riboflavin/FMN/FAD (module M00125, partly present)
1) GTP <=> 2,5-Diamino-6-(5-phospho-D-ribosylamino)pyrimidin-4(3H)-one. GTP + 4 H2O <=> Formate + 2,5-Diamino-6-(5-phospho-D-ribosylamino)pyrimidin-4(3H)-one + 2 Orthophosphate (R00425, EC 3.5.4.25). Catalysed by GTP cyclohydrolase II: ribA1 (AACT_0188), ribA2 (AACT_1506); 3,4-dihydroxy 2-butanone 4-phosphate synthase / GTP cyclohydrolase II: ribAB (AACT_1521).
2) 2,5-Diamino-6-(5-phospho-D-ribosylamino)pyrimidin-4(3H)-one <=> 5-Amino-6-(5'-phosphoribosylamino)uracil. 2,5-Diamino-6-(5-phospho-D-ribosylamino)pyrimidin-4(3H)-one + H2O <=> 5-Amino-6-(5'-phosphoribosylamino)uracil + Ammonia (R03459, EC 3.5.4.26). Catalysed by diaminohydroxyphosphoribosylaminopyrimidine deaminase / 5-amino-6-(5-phosphoribosylamino)uracil reductase: ribD (AACT_2673).
3) 5-Amino-6-(5'-phosphoribosylamino)uracil <=> 5-Amino-6-(5'-phospho-D-ribitylamino)uracil. 5-Amino-6-(5'-phospho-D-ribitylamino)uracil + NADP+ <=> 5-Amino-6-(5'-phosphoribosylamino)uracil + NADPH + H+ (R03458, EC 1.1.1.193). Catalysed by diaminohydroxyphosphoribosylaminopyrimidine deaminase / 5-amino-6-(5-phosphoribosylamino)uracil reductase: ribD.
4) 5-Amino-6-(5'-phospho-D-ribitylamino)uracil <=> 5-Amino-6-(1-D-ribitylamino)uracil. Reaction R07280. No gene is listed for this step.
5) New starting compound: D-Ribulose 5-phosphate <=> L-3,4-Dihydroxybutan-2-one 4-phosphate. D-Ribulose 5-phosphate <=> L-3,4-Dihydroxybutan-2-one 4-phosphate + Formate (R07281, EC 4.1.99.12). Catalysed by 3,4-dihydroxy 2-butanone 4-phosphate synthase / GTP cyclohydrolase II: ribAB.
6) 5-Amino-6-(1-D-ribitylamino)uracil + L-3,4-Dihydroxybutan-2-one 4-phosphate <=> 6,7-Dimethyl-8-(D-ribityl)lumazine. 5-Amino-6-(1-D-ribitylamino)uracil + L-3,4-Dihydroxybutan-2-one 4-phosphate <=> 6,7-Dimethyl-8-(D-ribityl)lumazine + 2 H2O + Orthophosphate (R04457, EC 2.5.1.78). Catalysed by 6,7-dimethyl-8-ribityllumazine synthase: ribH (AACT_2405).
7) 6,7-Dimethyl-8-(D-ribityl)lumazine <=> Riboflavin. 2 6,7-Dimethyl-8-(D-ribityl)lumazine <=> Riboflavin + 5-Amino-6-(1-D-ribitylamino)uracil (R00066, EC 2.5.1.9). Catalysed by riboflavin synthase: ribE (AACT_2881).
8) Riboflavin <=> FMN. ATP + Riboflavin <=> ADP + FMN (R00549, EC 2.7.1.26). Catalysed by riboflavin kinase / FMN adenylyltransferase: ribF (AACT_2417).
9) FMN <=> FAD. ATP + FMN <=> Diphosphate + FAD (R00161, EC 2.7.7.2). Catalysed by riboflavin kinase / FMN adenylyltransferase: ribF.

## C5 isoprenoid biosynthesis, non-mevalonate pathway (module M00096, partly present)
1) D-Glyceraldehyde 3-phosphate + Pyruvate <=> 1-Deoxy-D-xylulose 5-phosphate. Pyruvate + D-Glyceraldehyde 3-phosphate <=> 1-Deoxy-D-xylulose 5-phosphate + CO2 (R05636, EC 2.2.1.7). Catalysed by 1-deoxy-D-xylulose-5-phosphate synthase: dxs (AACT_2722).
2) 1-Deoxy-D-xylulose 5-phosphate <=> 2-C-Methyl-D-erythritol 4-phosphate. 2-C-Methyl-D-erythritol 4-phosphate + NADP+ <=> 1-Deoxy-D-xylulose 5-phosphate + NADPH + H+ (R05688, EC 1.1.1.267). Catalysed by 1-deoxy-D-xylulose-5-phosphate reductoisomerase: dxr (AACT_0295).
3) 2-C-Methyl-D-erythritol 4-phosphate <=> 4-(Cytidine 5'-diphospho)-2-C-methyl-D-erythritol. 2-C-Methyl-D-erythritol 4-phosphate + CTP <=> 4-(Cytidine 5'-diphospho)-2-C-methyl-D-erythritol + Diphosphate (R05633, EC 2.7.7.60). Catalysed by 2-C-methyl-D-erythritol 4-phosphate cytidylyltransferase / 2-C-methyl-D-erythritol 2,4-cyclodiphosphate synthase: ispDF (AACT_0180).
4) 4-(Cytidine 5'-diphospho)-2-C-methyl-D-erythritol <=> 2-Phospho-4-(cytidine 5'-diphospho)-2-C-methyl-D-erythritol. 4-(Cytidine 5'-diphospho)-2-C-methyl-D-erythritol + ATP <=> 2-Phospho-4-(cytidine 5'-diphospho)-2-C-methyl-D-erythritol + ADP (R05634, EC 2.7.1.148). Catalysed by 4-diphosphocytidyl-2-C-methyl-D-erythritol kinase: ispE (AACT_2702).
5) 2-Phospho-4-(cytidine 5'-diphospho)-2-C-methyl-D-erythritol <=> 2-C-Methyl-D-erythritol 2,4-cyclodiphosphate. 2-Phospho-4-(cytidine 5'-diphospho)-2-C-methyl-D-erythritol <=> 2-C-Methyl-D-erythritol 2,4-cyclodiphosphate + CMP (R05637, EC 4.6.1.12). Catalysed by 2-C-methyl-D-erythritol 4-phosphate cytidylyltransferase / 2-C-methyl-D-erythritol 2,4-cyclodiphosphate synthase: ispDF.
6) 2-C-Methyl-D-erythritol 2,4-cyclodiphosphate <=> 1-Hydroxy-2-methyl-2-butenyl 4-diphosphate. 2-C-Methyl-D-erythritol 2,4-cyclodiphosphate + 2 Reduced ferredoxin <=> 1-Hydroxy-2-methyl-2-butenyl 4-diphosphate + H2O + 2 Oxidized ferredoxin (R08689, EC 1.17.7.1). Catalysed by (E)-4-hydroxy-3-methylbut-2-enyl-diphosphate synthase: ispG (AACT_0931). Alternatively: 1-Hydroxy-2-methyl-2-butenyl 4-diphosphate + H2O + Oxidized flavodoxin <=> 2-C-Methyl-D-erythritol 2,4-cyclodiphosphate + Reduced flavodoxin (R10859, EC 1.17.7.3). Catalysed by (E)-4-hydroxy-3-methylbut-2-enyl-diphosphate synthase: ispG.
7) 1-Hydroxy-2-methyl-2-butenyl 4-diphosphate <=> Isopentenyl diphosphate. 1-Hydroxy-2-methyl-2-butenyl 4-diphosphate + 2 Reduced ferredoxin + 2 H+ <=> Isopentenyl diphosphate + 2 Oxidized ferredoxin + H2O (R05884, EC 1.17.7.4). Catalysed by 4-hydroxy-3-methylbut-2-en-1-yl diphosphate reductase: ispH (AACT_2669).
8) Isopentenyl diphosphate <=> Dimethylallyl diphosphate. Reaction R01123. No gene is listed for this step.

## Lysine biosynthesis, DAP aminotransferase pathway, aspartate => lysine (module M00527, partly present)
1) L-Aspartate <=> 4-Phospho-L-aspartate. Reaction R00480 (lysC), as in step 1 of module M00018.
2) 4-Phospho-L-aspartate <=> L-Aspartate 4-semialdehyde. Reaction R02291 (asd), as in step 2 of module M00018.
3) L-Aspartate 4-semialdehyde <=> (2S,4S)-4-Hydroxy-2,3,4,5-tetrahydrodipicolinate. L-Aspartate 4-semialdehyde + Pyruvate <=> (2S,4S)-4-Hydroxy-2,3,4,5-tetrahydrodipicolinate + H2O (R10147, EC 4.3.3.7). Catalysed by 4-hydroxy-tetrahydrodipicolinate synthase: dapA (AACT_1129).
4) (2S,4S)-4-Hydroxy-2,3,4,5-tetrahydrodipicolinate <=> 2,3,4,5-Tetrahydrodipicolinate. 2,3,4,5-Tetrahydrodipicolinate + NAD+ + H2O <=> (2S,4S)-4-Hydroxy-2,3,4,5-tetrahydrodipicolinate + NADH + H+ (R04198, EC 1.17.1.8). Catalysed by 4-hydroxy-tetrahydrodipicolinate reductase: dapB (AACT_2709). Alternatively: 2,3,4,5-Tetrahydrodipicolinate + NADP+ + H2O <=> (2S,4S)-4-Hydroxy-2,3,4,5-tetrahydrodipicolinate + NADPH + H+ (R04199, EC 1.17.1.8). Catalysed by 4-hydroxy-tetrahydrodipicolinate reductase: dapB.
5) 2,3,4,5-Tetrahydrodipicolinate <=> LL-2,6-Diaminoheptanedioate. Reaction R07613. No gene is listed for this step.
6) LL-2,6-Diaminoheptanedioate <=> meso-2,6-Diaminoheptanedioate (R02735, EC 5.1.1.7). Catalysed by diaminopimelate epimerase: dapF (AACT_0167).
7) meso-2,6-Diaminoheptanedioate <=> L-Lysine. meso-2,6-Diaminoheptanedioate <=> L-Lysine + CO2 (R00451, EC 4.1.1.20). Catalysed by diaminopimelate decarboxylase: lysA (AACT_2725).

## Ornithine-ammonia cycle (module M00978, partly present)
1) Ammonia <=> L-Glutamine. ATP + L-Glutamate + Ammonia <=> ADP + Orthophosphate + L-Glutamine (R00253, EC 6.3.1.2). Catalysed by glutamine synthetase: glnA (AACT_2549).
2) L-Glutamine <=> Carbamoyl phosphate. 2 ATP + L-Glutamine + HCO3- + H2O <=> 2 ADP + Orthophosphate + L-Glutamate + Carbamoyl phosphate (R00575, EC 6.3.5.5). Catalysed by carbamoyl-phosphate synthase large subunit: carB (AACT_1375); carbamoyl-phosphate synthase small subunit: carA (AACT_0177).
3) Carbamoyl phosphate <=> L-Citrulline. Carbamoyl phosphate + L-Ornithine <=> Orthophosphate + L-Citrulline (R01398, EC 2.1.3.3). Catalysed by ornithine carbamoyltransferase: argF (AACT_1499).
4) L-Citrulline <=> N-(L-Arginino)succinate. ATP + L-Citrulline + L-Aspartate <=> AMP + Diphosphate + N-(L-Arginino)succinate (R01954, EC 6.3.4.5). Catalysed by argininosuccinate synthase: argG (AACT_1463).
5) N-(L-Arginino)succinate <=> L-Arginine. N-(L-Arginino)succinate <=> Fumarate + L-Arginine (R01086, EC 4.3.2.1). Catalysed by argininosuccinate lyase: argH (AACT_0891).
6) L-Arginine <=> CO2 + Ammonia. Reaction R13308. No gene is listed for this step.

## Glyoxylate cycle (module M00012, partly present)
1) Acetyl-CoA + Oxaloacetate <=> Citrate. Citrate + CoA <=> Acetyl-CoA + H2O + Oxaloacetate (R00351, EC 2.3.3.1, 2.3.3.5). Catalysed by citrate synthase: gltA (AACT_0505); 2-methylcitrate synthase: prpC (AACT_0473).
2) Citrate <=> cis-Aconitate. Citrate <=> cis-Aconitate + H2O (R01325, EC 4.2.1.3). Catalysed by aconitate hydratase 2 / 2-methylisocitrate dehydratase: acnB (AACT_1921); aconitate hydratase A / 2-methylisocitrate dehydratase: acnA (AACT_1310).
3) cis-Aconitate <=> Isocitrate. Isocitrate <=> cis-Aconitate + H2O (R01900, EC 4.2.1.3). Catalysed by aconitate hydratase 2 / 2-methylisocitrate dehydratase: acnB; aconitate hydratase A / 2-methylisocitrate dehydratase: acnA.
4) Isocitrate <=> Glyoxylate. Reaction R00479. No gene is listed for this step.
5) Acetyl-CoA + Glyoxylate => (S)-Malate. Reaction R00472 or R00473 then R10612. No gene is listed for this step.
6) (S)-Malate <=> Oxaloacetate. (S)-Malate + NAD+ <=> Oxaloacetate + NADH + H+ (R00342, EC 1.1.1.37). Catalysed by malate dehydrogenase: mdh (AACT_1905).

## Pantothenate biosynthesis, valine/L-aspartate => pantothenate (module M00119, partly present)
1) L-Valine <=> 3-Methyl-2-oxobutanoic acid. Reaction R01214 (ilvE), as in step 5 of module M00019.
2) 3-Methyl-2-oxobutanoic acid <=> 2-Dehydropantoate. 5,10-Methylenetetrahydrofolate + 3-Methyl-2-oxobutanoic acid + H2O <=> Tetrahydrofolate + 2-Dehydropantoate (R01226, EC 2.1.2.11). Catalysed by 3-methyl-2-oxobutanoate hydroxymethyltransferase: panB (AACT_2328).
3) 2-Dehydropantoate <=> (R)-Pantoate. Reaction R02472. No gene is listed for this step.
4) New starting compound: L-Aspartate <=> beta-Alanine. L-Aspartate <=> beta-Alanine + CO2 (R00489, EC 4.1.1.11). Catalysed by aspartate 1-decarboxylase: panD (AACT_0693).
5) (R)-Pantoate + beta-Alanine <=> Pantothenate. ATP + (R)-Pantoate + beta-Alanine <=> AMP + Diphosphate + Pantothenate (R02473, EC 6.3.2.1). Catalysed by pantoate--beta-alanine ligase: panC (AACT_0394).

## C10-C20 isoprenoid biosynthesis, bacteria (module M00364, partly present)
1) Dimethylallyl diphosphate + Isopentenyl diphosphate <=> Geranyl diphosphate. Dimethylallyl diphosphate + Isopentenyl diphosphate <=> Diphosphate + Geranyl diphosphate (R01658, EC 2.5.1.1). Catalysed by geranylgeranyl diphosphate synthase, type II: ispA (AACT_0695).
2) Geranyl diphosphate + Isopentenyl diphosphate <=> trans,trans-Farnesyl diphosphate. Geranyl diphosphate + Isopentenyl diphosphate <=> Diphosphate + trans,trans-Farnesyl diphosphate (R02003, EC 2.5.1.10). Catalysed by geranylgeranyl diphosphate synthase, type II: ispA.
3) trans,trans-Farnesyl diphosphate + Isopentenyl diphosphate <=> Geranylgeranyl diphosphate. trans,trans-Farnesyl diphosphate + Isopentenyl diphosphate <=> Diphosphate + Geranylgeranyl diphosphate (R02061, EC 2.5.1.29). Catalysed by geranylgeranyl diphosphate synthase, type II: ispA.

## dTDP-L-Rha biosynthesis, Glc-1P => dTDP-L-Rha (module M00793, partly present)
1) D-Glucose 1-phosphate <=> dTDP-glucose. Reaction R02328. No gene is listed for this step.
2) dTDP-glucose <=> dTDP-4-oxo-6-deoxy-D-glucose. dTDP-glucose <=> dTDP-4-oxo-6-deoxy-D-glucose + H2O (R06513, EC 4.2.1.46). Catalysed by dTDP-glucose 4,6-dehydratase: AACT_0946.
3) dTDP-4-oxo-6-deoxy-D-glucose <=> dTDP-4-dehydro-beta-L-rhamnose (R06514, EC 5.1.3.13). Catalysed by dTDP-4-dehydrorhamnose 3,5-epimerase: AACT_0939, AACT_0965.
4) dTDP-4-dehydro-beta-L-rhamnose <=> dTDP-L-rhamnose. dTDP-L-rhamnose + NADP+ <=> dTDP-4-dehydro-beta-L-rhamnose + NADPH + H+ (R02777, EC 1.1.1.133). Catalysed by dTDP-4-dehydrorhamnose reductase: AACT_0941.

## Further reactions
  7,9,12-Octaketide intermediate 3 <=> Octaketide bicyclic intermediate. 7,9,12-Octaketide intermediate 3 <=> Octaketide bicyclic intermediate + H2O (R09305, EC 4.-.-.-). Catalysed by cyclase: AACT_0825.
  3-Oxo-OPC8-CoA <=> OPC6-CoA. OPC6-CoA + Acetyl-CoA <=> CoA + 3-Oxo-OPC8-CoA (R07891, EC 2.3.1.16). Catalysed by acetyl-CoA acyltransferase: fadI (AACT_1927).
  3-Oxo-OPC6-CoA <=> OPC4-CoA. OPC4-CoA + Acetyl-CoA <=> CoA + 3-Oxo-OPC6-CoA (R07895, EC 2.3.1.16). Catalysed by acetyl-CoA acyltransferase: fadI.
  3-Oxo-OPC4-CoA <=> (+)-7-Isojasmonic acid CoA. (+)-7-Isojasmonic acid CoA + Acetyl-CoA <=> CoA + 3-Oxo-OPC4-CoA (R07899, EC 2.3.1.16). Catalysed by acetyl-CoA acyltransferase: fadI.
  Acetyl-CoA <=> Acetoacetyl-CoA. 2 Acetyl-CoA <=> CoA + Acetoacetyl-CoA (R00238, EC 2.3.1.16, 2.3.1.9). Catalysed by acetyl-CoA C-acetyltransferase: AACT_0105; acetyl-CoA acyltransferase: fadI.
  trans-Anhydromevalonate 5-phosphate <=> Isopentenyl phosphate. trans-Anhydromevalonate 5-phosphate <=> Isopentenyl phosphate + CO2 (R12895, EC 4.1.1.126). Catalysed by flavin prenyltransferase: ubiX (AACT_1321).
  1,4-Dihydroxy-2-naphthoyl-CoA <=> 1,4-Dihydroxy-2-naphthoate. 1,4-Dihydroxy-2-naphthoyl-CoA + H2O <=> 1,4-Dihydroxy-2-naphthoate + CoA (R07262, EC 3.1.2.28). Catalysed by 1,4-dihydroxy-2-naphthoyl-CoA hydrolase: AACT_0101.
  2-Phosphoglycolate <=> Glycolate. 2-Phosphoglycolate + H2O <=> Glycolate + Orthophosphate (R01334, EC 3.1.3.18). Catalysed by phosphoglycolate phosphatase: AACT_0238, AACT_1640, gph (AACT_2957).
  Glycolate + Oxygen <=> Glyoxylate + Hydrogen peroxide (R00475, EC 1.1.3.15). Catalysed by glycolate dehydrogenase FAD-linked subunit: AACT_2421; glycolate dehydrogenase iron-sulfur subunit: AACT_1476.
  Hydrogen peroxide <=> Oxygen. 2 Hydrogen peroxide <=> Oxygen + 2 H2O (R00009, EC 1.11.1.6). Catalysed by catalase: katA (AACT_2073).
  Glyoxylate + L-Glutamate <=> 2-Oxoglutarate + Glycine. Glycine + 2-Oxoglutarate <=> Glyoxylate + L-Glutamate (R00372, EC 2.6.1.-). Catalysed by 2-aminoadipate transaminase: AACT_2625.
  Glycine <=> L-Serine. 5,10-Methylenetetrahydrofolate + Glycine + H2O <=> Tetrahydrofolate + L-Serine (R00945, EC 2.1.2.1). Catalysed by glycine hydroxymethyltransferase: glyA (AACT_0928).
  Demethylmenaquinol <=> Menaquinol. Demethylmenaquinol + S-Adenosyl-L-methionine <=> Menaquinol + S-Adenosyl-L-homocysteine (R09736, EC 2.1.1.163). Catalysed by demethylmenaquinone methyltransferase / 2-methoxy-6-polyprenyl-1,4-benzoquinol methylase: ubiE (AACT_0686).
  4-Hydroxybenzoate + all-trans-Polyprenyl diphosphate <=> 4-Hydroxy-3-polyprenylbenzoate. all-trans-Polyprenyl diphosphate + 4-Hydroxybenzoate <=> 4-Hydroxy-3-polyprenylbenzoate + Diphosphate (R05000, EC 2.5.1.39). Catalysed by 4-hydroxybenzoate polyprenyltransferase: ubiA (AACT_0160).
  4-Hydroxy-3-polyprenylbenzoate <=> 2-Polyprenylphenol. 2-Polyprenylphenol + CO2 <=> 4-Hydroxy-3-polyprenylbenzoate (R04985, EC 4.1.1.98). Catalysed by 4-hydroxy-3-polyprenylbenzoate decarboxylase: menA (AACT_0512); flavin prenyltransferase: ubiX.
  2-Methoxy-6-all-trans-polyprenyl-1,4-benzoquinol <=> 5-Methoxy-2-methyl-3-(all-trans-polyprenyl)benzene-1,4-diol. S-Adenosyl-L-methionine + 2-Methoxy-6-all-trans-polyprenyl-1,4-benzoquinol <=> S-Adenosyl-L-homocysteine + 5-Methoxy-2-methyl-3-(all-trans-polyprenyl)benzene-1,4-diol (R09737, EC 2.1.1.201). Catalysed by demethylmenaquinone methyltransferase / 2-methoxy-6-polyprenyl-1,4-benzoquinol methylase: ubiE.
  3,4-Dihydroxy-L-phenylalanine <=> 4,5-seco-Dopa. 3,4-Dihydroxy-L-phenylalanine + Oxygen <=> 4,5-seco-Dopa (R08836, EC 1.13.11.-). Catalysed by 4,5-DOPA dioxygenase extradiol: AACT_2004.
  D-Mannose 6-phosphate <=> D-Mannose 1-phosphate (R01818, EC 5.4.2.8). Catalysed by phosphomannomutase / phosphoglucomutase: AACT_1090, AACT_2306; mannose-1-phosphate guanylyltransferase / phosphomannomutase: glgC_pgm (AACT_1606).
  D-Mannose 1-phosphate <=> GDP-mannose. GTP + D-Mannose 1-phosphate <=> Diphosphate + GDP-mannose (R00885, EC 2.7.7.13). Catalysed by mannose-1-phosphate guanylyltransferase: AACT_2577; mannose-1-phosphate guanylyltransferase / phosphomannomutase: glgC_pgm.
  Uroporphyrinogen III <=> Precorrin 2. 2 S-Adenosyl-L-methionine + Uroporphyrinogen III <=> 2 S-Adenosyl-L-homocysteine + Precorrin 2 (R03194, EC 2.1.1.107). Catalysed by uroporphyrin-III C-methyltransferase: cysG (AACT_0550).
  Anthraniloyl-CoA <=> 2-Methylquinolin-4-ol. Anthraniloyl-CoA + 2 Malonyl-CoA <=> 2-Methylquinolin-4-ol + 3 CO2 + 3 CoA (R12049, EC 2.3.1.-). Catalysed by acyl carrier protein: acpP (AACT_2662).
  Indoleglycerol phosphate <=> Indole. Indoleglycerol phosphate <=> Indole + D-Glyceraldehyde 3-phosphate (R02340, EC 4.2.1.20). Catalysed by tryptophan synthase alpha chain: trpA; tryptophan synthase beta chain: trpB1, trpB2.
  L-Methionine <=> S-Adenosyl-L-methionine. Orthophosphate + Diphosphate + S-Adenosyl-L-methionine <=> ATP + L-Methionine + H2O (R00177, EC 2.5.1.6). Catalysed by S-adenosylmethionine synthetase: metK (AACT_0713).
  ADP-glucose <=> Amylose. ADP-glucose + Amylose <=> ADP + Amylose (R02421, EC 2.4.1.21). Catalysed by starch synthase: glgA1 (AACT_1601), glgA2 (AACT_1602).
  Amylose <=> Starch (R02110, EC 2.4.1.18). Catalysed by 1,4-alpha-glucan branching enzyme: glgB (AACT_1600).
  Chorismate <=> Prephenate (R01715, EC 5.4.99.5). Catalysed by chorismate mutase / prephenate dehydratase: pheA (AACT_2724).
  Prephenate <=> Phenylpyruvate. Prephenate <=> Phenylpyruvate + H2O + CO2 (R01373, EC 4.2.1.51). Catalysed by chorismate mutase / prephenate dehydratase: pheA.
  Phenylpyruvate <=> L-Phenylalanine. L-Phenylalanine + 2-Oxoglutarate <=> Phenylpyruvate + L-Glutamate (R00694, EC 2.6.1.1, 2.6.1.9). Catalysed by aspartate aminotransferase: aspB (AACT_1177); histidinol-phosphate aminotransferase: hisC.
  Siroheme <=> 12,18-Didecarboxysiroheme. Siroheme <=> 12,18-Didecarboxysiroheme + 2 CO2 (R12000, EC 4.1.1.111). Catalysed by siroheme decarboxylase: AACT_0546.
  L-Arogenate <=> L-Phenylalanine. L-Arogenate <=> L-Phenylalanine + H2O + CO2 (R00691, EC 4.2.1.51). Catalysed by chorismate mutase / prephenate dehydratase: pheA.
  trans,trans-Farnesyl diphosphate <=> di-trans,poly-cis-Undecaprenyl diphosphate. trans,trans-Farnesyl diphosphate + 8 Isopentenyl diphosphate <=> di-trans,poly-cis-Undecaprenyl diphosphate + 8 Diphosphate (R06447, EC 2.5.1.31). Catalysed by undecaprenyl diphosphate synthase: ispU (AACT_2829).
  trans,trans-Farnesyl diphosphate <=> all-trans-Octaprenyl diphosphate. trans,trans-Farnesyl diphosphate + 5 Isopentenyl diphosphate <=> all-trans-Octaprenyl diphosphate + 5 Diphosphate (R09248, EC 2.5.1.90). Catalysed by octaprenyl-diphosphate synthase: ispB (AACT_0623).
  Acyl-carrier protein + Malonyl-CoA <=> Malonyl-[acyl-carrier protein]. Malonyl-CoA + Acyl-carrier protein <=> CoA + Malonyl-[acyl-carrier protein] (R01626, EC 2.3.1.39). Catalysed by [acyl-carrier-protein] S-malonyltransferase: fabD (AACT_2107).
